Carbon fixation in photosynthetic organisms in Methylophaga sp. (strain JAM1)
Subsystem of Path2Models BMID000000142194, a genome-scale metabolic model of Methylophaga sp. (strain JAM1). It holds 20 reactions and 22 genes.
The model assigns no subsystems; reactions are grouped by the KEGG pathway of their KEGG reaction, so a group may be only a fragment of its pathway. Arrows are two-way because the pipeline did not curate directions.

1. D-fructose-1,6-bisphosphate D-glyceraldehyde-3-phosphate-lyase (glycerone-phosphate-forming), EC 4.1.2.13
   D-fructofuranose 1,6-bisphosphate(4-) ⇌ D-glyceraldehyde 3-phosphate + glycerone phosphate  (intracellular)
   Genes: Q7A_368 or Q7A_566

2. D-glyceraldehyde-3-phosphate:NAD+ oxidoreductase (phosphorylating), EC 1.2.1.12, 1.2.1.13, 1.2.1.59
   H(+) + NADH(2-) + 3-phosphonato-D-glyceroyl phosphate(4-) ⇌ D-glyceraldehyde 3-phosphate + NAD(+) + phosphate  (intracellular)
   Genes: Q7A_2139 or Q7A_563

3. D-glyceraldehyde-3-phosphate aldose-ketose-isomerase, EC 5.3.1.1
   glycerone phosphate ⇌ D-glyceraldehyde 3-phosphate  (intracellular)
   Genes: Q7A_2894

4. Sedoheptulose-7-phosphate:D-glyceraldehyde-3-phosphate glycolaldehyde transferase, EC 2.2.1.1
   sedoheptulose 7-phosphate(2-) + D-glyceraldehyde 3-phosphate ⇌ D-xylulose 5-phosphate(2-) + D-ribose 5-phosphate  (intracellular)
   Genes: Q7A_562

5. D-ribose-5-phosphate aldose-ketose-isomerase, EC 5.3.1.20, 5.3.1.6
   D-ribulose 5-phosphate(2-) ⇌ D-ribose 5-phosphate  (intracellular)
   Genes: Q7A_2652 or Q7A_2967

6. D-Ribulose-5-phosphate 3-epimerase, EC 5.1.3.1
   D-xylulose 5-phosphate(2-) ⇌ D-ribulose 5-phosphate(2-)  (intracellular)
   Genes: Q7A_1677

7. ATP:D-ribulose-5-phosphate 1-phosphotransferase, EC 2.7.1.19
   H(+) + D-ribulose 1,5-bisphosphate(4-) + ADP ⇌ D-ribulose 5-phosphate(2-) + ATP  (intracellular)
   Genes: Q7A_2740 or Q7A_496

8. D-Fructose 6-phosphate:D-glyceraldehyde-3-phosphate glycolaldehyde transferase, EC 2.2.1.1
   D-xylulose 5-phosphate(2-) + D-erythrose 4-phosphate(2-) ⇌ D-glyceraldehyde 3-phosphate + beta-D-fructofuranose 6-phosphate(2-)  (intracellular)
   Genes: Q7A_562

9. D-glyceraldehyde-3-phosphate:NADP+ oxidoreductase (phosphorylating), EC 1.2.1.13, 1.2.1.59
   H(+) + 3-phosphonato-D-glyceroyl phosphate(4-) + NADPH ⇌ NADP(+) + D-glyceraldehyde 3-phosphate + phosphate  (intracellular)
   Genes: Q7A_2139 or Q7A_563

10. (S)-malate:NADP+ oxidoreductase, EC 1.1.1.299, 1.1.1.82
   H(+) + oxaloacetate + NADPH ⇌ NADP(+) + (S)-malate  (intracellular)
   Genes: Q7A_97

11. (S)-malate:NAD+ oxidoreductase, EC 1.1.1.299, 1.1.1.37, 1.1.1.38
   H(+) + NADH(2-) + oxaloacetate ⇌ NAD(+) + (S)-malate  (intracellular)
   Genes: Q7A_97

12. (S)-malate:NAD+ oxidoreductase (decarboxylating), EC 1.1.1.38, 1.1.1.39, 1.1.1.40, 4.1.1.3
   NAD(+) + (S)-malate ⇌ NADH(2-) + CO(2) + pyruvate  (intracellular)
   Genes: Q7A_1742

13. phosphate:oxaloacetate carboxy-lyase (adding phosphate;phosphoenolpyruvate-forming), EC 4.1.1.31
   H(+) + oxaloacetate + phosphate ⇌ CO(2) + H2O + phosphoenolpyruvate  (intracellular)
   Genes: Q7A_2929

14. 3-phospho-D-glycerate carboxy-lyase (dimerizing; D-ribulose-1,5-bisphosphate-forming), EC 4.1.1.39
   2 H(+) + 2 3-phospho-D-glycerate ⇌ D-ribulose 1,5-bisphosphate(4-) + CO(2) + H2O  (intracellular)
   Genes: Q7A_522 or Q7A_523

15. ATP:oxaloacetate carboxy-lyase (transphosphorylating;phosphoenolpyruvate-forming), EC 4.1.1.49
   CO(2) + ADP + phosphoenolpyruvate ⇌ ATP + oxaloacetate  (intracellular)
   Genes: Q7A_2929

16. L-Aspartate:2-oxoglutarate aminotransferase, EC 2.6.1.1
   oxaloacetate + L-glutamate ⇌ 2-oxoglutarate + L-aspartate(1-)  (intracellular)
   Genes: Q7A_1460

17. L-Alanine:2-oxoglutarate aminotransferase, EC 2.6.1.2
   pyruvate + L-glutamate ⇌ 2-oxoglutarate + L-alanine zwitterion  (intracellular)
   Genes: Q7A_1586 or Q7A_1460

18. D-Fructose-1,6-bisphosphate 1-phosphohydrolase, EC 3.1.3.11
   H2O + D-fructofuranose 1,6-bisphosphate(4-) ⇌ beta-D-fructofuranose 6-phosphate(2-) + phosphate  (intracellular)
   Genes: Q7A_283 or Q7A_367 or Q7A_2056

19. Sedoheptulose 1,7-bisphosphate D-glyceraldehyde-3-phosphate-lyase, EC 4.1.2.-, 4.1.2.13
   D-erythrose 4-phosphate(2-) + glycerone phosphate ⇌ sedoheptulose 1,7-bisphosphate(4-)  (intracellular)
   Genes: Q7A_368 or Q7A_566

20. ATP:3-phospho-D-glycerate 1-phosphotransferase, EC 2.7.2.3
   3-phosphonato-D-glyceroyl phosphate(4-) + ADP ⇌ 3-phospho-D-glycerate + ATP  (intracellular)
   Genes: Q7A_564